One subsystem of EMBL GEMs Staphylococcus vitulinus F1028, a genome-scale metabolic model of Staphylococcus vitulinus F1028: 10 reactions and 8 genes.
The model file names no subsystems; reactions are grouped by the subsystem or pathway that their identifiers have in BiGG, VMH, KEGG or MetaCyc, so a group may be only a fragment of its pathway.

reaction | equation | compartment | EC | gene rule | PMID
Arabinose reductase | L-Arabinose + H+ + NADPH <=> NADP+ + L Arabinitol | cytosol | 1.1.1.2, 1.1.1.21 | WP_016912164.1 | -
Beta glucosidase  cellobiose | H2O + Cellobiose => 2 D-Glucose | extracellular space | 3.2.1.21, 3.2.1.74 | WP_016912852.1 | -
Beta glucosidase  methyl alpha D glucoside | H2O + Alpha Methyl D glucoside => D-Glucose + Methanol | extracellular space | 3.2.1.21 | WP_016912852.1 | -
Beta glucosidase | H2O + Beta Methylglucoside => D-Glucose + Methanol | extracellular space | 3.2.1.21 | WP_016912852.1 | -
FORAMD | H2O + Formamide => Formate + Ammonium | cytosol | 3.5.1.49 | - | -
Glyoxalate carboligase | 2 Glyoxylate + H+ => CO2 + 2 Hydroxy 3 oxopropanoate | cytosol | 4.1.1.47 | - | -
2 hydroxy 3 oxopropionate reductase  NAD | (R)-Glycerate + NAD+ <=> H+ + NADH + 2 Hydroxy 3 oxopropanoate | cytosol | 1.1.1, 1.1.1.60 | I6J10_RS04020 [WP_016912267_1] | -
Gluconokinase | ATP + D Gluconate => 6-Phospho-D-gluconate + ADP + H+ | cytosol | 2.7.1.12 | - | -
Salicin 6 phosphate glucohydrolase | H2O + Salicin 6-phosphate => D-Glucose 6-phosphate + 2 Hydroxymethyl phenol | cytosol | 3.2.1.86 | WP_016911252.1 or WP_016913037.1 | -
Succinate dehydrogenase | FADH2 [cytosol] + 2 H+ [extracellular space] + Menaquinone 7 [cytosol] => FAD [cytosol] + 2 H+ [cytosol] + Menaquinol 7 [cytosol] | several | - | sdhB [WP_016911435_1] and WP_016911436.1 and I6J10_RS02915 [WP_016911437_1] | -

Genes: WP_016912164.1, WP_016912852.1, I6J10_RS04020, WP_016911252.1, WP_016913037.1, sdhB, WP_016911436.1, I6J10_RS02915

Subsystem: Carbohydrates and related molecules